ecYeastGEM_HiT (SysBioChalmers/workshops): Tryptophan metabolism
Organism: Saccharomyces cerevisiae S288C
45 reactions and 22 genes.

1. aldehyde dehydrogenase (acetylaldehyde, NAD) (No1)
   acetaldehyde [mitochondrion] + H2O [mitochondrion] + NAD [mitochondrion] + 7.7375e-06 prot_P46367 [cytoplasm] => acetate [mitochondrion] + 2 H+ [mitochondrion] + NADH [mitochondrion]
   Genes: ALD4

2. aldehyde dehydrogenase (acetylaldehyde, NADP) (arm)
   acetaldehyde + H2O + NADP(+) => pmet_r_0175  (mitochondrion)
   Genes: ALD5 or ALD4

3. aldehyde dehydrogenase (acetylaldehyde, NADP) (No1)
   pmet_r_0175 [mitochondrion] + 7.7375e-06 prot_P40047 [cytoplasm] => acetate [mitochondrion] + 2 H+ [mitochondrion] + NADPH [mitochondrion]
   Genes: ALD5

4. aldehyde dehydrogenase (acetylaldehyde, NADP) (No2)
   7.7375e-06 prot_P46367 [cytoplasm] + pmet_r_0175 [mitochondrion] => acetate [mitochondrion] + 2 H+ [mitochondrion] + NADPH [mitochondrion]
   Genes: ALD4

5. aldehyde dehydrogenase (indole-3-acetaldehyde, NAD) (No1)
   H2O [mitochondrion] + indol-3-ylacetaldehyde [mitochondrion] + NAD [mitochondrion] + 3.9085e-06 prot_P46367 [cytoplasm] => 2 H+ [mitochondrion] + indole-3-acetate [mitochondrion] + NADH [mitochondrion]
   Genes: ALD4

6. aldehyde dehydrogenase (indole-3-acetaldehyde, NADP) (arm)
   H2O + indol-3-ylacetaldehyde + NADP(+) => pmet_r_0178  (mitochondrion)
   Genes: ALD5 or ALD4

7. aldehyde dehydrogenase (indole-3-acetaldehyde, NADP) (No1)
   3.9085e-06 prot_P40047 [cytoplasm] + pmet_r_0178 [mitochondrion] => 2 H+ [mitochondrion] + indole-3-acetate [mitochondrion] + NADPH [mitochondrion]
   Genes: ALD5

8. aldehyde dehydrogenase (indole-3-acetaldehyde, NADP) (No2)
   3.9085e-06 prot_P46367 [cytoplasm] + pmet_r_0178 [mitochondrion] => 2 H+ [mitochondrion] + indole-3-acetate [mitochondrion] + NADPH [mitochondrion]
   Genes: ALD4

9. Aminobutyraldehyde dehydrogenase (No1)
   4-aminobutanal [mitochondrion] + H2O [mitochondrion] + NAD [mitochondrion] + 3.9085e-06 prot_P46367 [cytoplasm] => gamma-aminobutyrate [mitochondrion] + 2 H+ [mitochondrion] + NADH [mitochondrion]
   Genes: ALD4

10. catalase (No1)
   2 hydrogen peroxide + 3.268e-10 prot_P06115 => 2 H2O + oxygen  (cytoplasm)
   Genes: CTT1

11. catalase (No1)
   2 hydrogen peroxide [peroxisome] + 3.268e-10 prot_P15202 [cytoplasm] => 2 H2O [peroxisome] + oxygen [peroxisome]
   Genes: CTA1

12. L-tryptophan:oxygen 2,3-oxidoreductase (decyclizing) (No1)
   L-tryptophan + oxygen + 2.3148e-05 prot_P47125 => N-formyl-L-kynurenine  (cytoplasm)
   Genes: BNA2

13. N-formyl-L-kynurenine amidohydrolase (No1)
   H2O + N-formyl-L-kynurenine + 1.7253e-06 prot_Q04066 => formate + H+ + L-kynurenine  (cytoplasm)
   Genes: BNA7

14. kynureninase (No1)
   H2O + L-kynurenine + 0.0012077 prot_Q05979 => anthranilate + H+ + L-alanine  (cytoplasm)
   Genes: BNA5

15. kynurenine aminotransferase (reversible) (No1)
   L-alanine + kynurenic acid + 1.8038e-07 prot_P47039 => L-kynurenine + pyruvate  (cytoplasm)
   Genes: BNA3

16. kynurenine 3-monooxygenase (No1)
   H+ + L-kynurenine + NADPH + oxygen + 0.00013684 prot_P38169 => 3-hydroxy-L-kynurenine + H2O + NADP(+)  (cytoplasm)
   Genes: BNA4

17. 3-hydroxy-L-kynurenine hydrolase (No1)
   3-hydroxy-L-kynurenine + H2O + 7.9365e-05 prot_Q05979 => 3-hydroxyanthranilate + L-alanine  (cytoplasm)
   Genes: BNA5

18. 3-hydroxyanthranilate 3,4-dioxygenase (No1)
   3-hydroxyanthranilate + oxygen + 1.1111e-05 prot_P47096 => 2-amino-3-carboxymuconate-6-semialdehyde + H+  (cytoplasm)
   Genes: BNA1

19. aldehyde dehydrogenase (acetaldehyde, NADP) (No1)
   acetaldehyde + H2O + NADP(+) + 1.2626e-05 prot_P54115 => acetate + 2 H+ + NADPH  (cytoplasm)
   Genes: ALD6

20. aldehyde dehydrogenase (indole-3-acetaldehyde, NADP) (No1)
   H2O + indol-3-ylacetaldehyde + NADP(+) + 1.2626e-05 prot_P54115 => 2 H+ + indole-3-acetate + NADPH  (cytoplasm)
   Genes: ALD6

21. kynurenine aminotransferase (No1)
   L-kynurenine + pyruvate + 1.382e-06 prot_P47039 => L-alanine + kynurenic acid  (cytoplasm)
   Genes: BNA3

22. N-formyltyrosine oxidase (No1)
   H+ + 2 N-formyl-L-tyrosine + NADPH + 0.00010808 prot_P21595 + 0.00010808 prot_P21623 => N,N'-diformyldityrosine + NADP(+)  (cytoplasm)
   Genes: DIT2 and DIT1

23. phytoceramidase (No1)
   cerotic acid [endoplasmic reticulum] + phytosphingosine [endoplasmic reticulum] + 2.1701e-06 prot_P21595 [cytoplasm] => ceramide-2 (C26) [endoplasmic reticulum]
   Genes: DIT2

24. 2-aminoadipate transaminase (arm)
   2-oxoadipic acid + L-glutamate => pmet_r_0018  (cytoplasm)
   Genes: YER152C or ARO8 or BNA3

25. 2-aminoadipate transaminase (No1)
   pmet_r_0018 + 1.8038e-07 prot_P10356 => 2-oxoglutarate + L-2-aminoadipate  (cytoplasm)
   Genes: YER152C

26. phenylalanine transaminase (No1)
   2-oxoglutarate + L-phenylalanine + 2.3148e-07 prot_P53090 => keto-phenylpyruvate + L-glutamate  (cytoplasm)
   Genes: ARO8

27. phenylalanine transaminase (reversible) (No1)
   keto-phenylpyruvate + L-glutamate + 2.3148e-07 prot_P53090 => 2-oxoglutarate + L-phenylalanine  (cytoplasm)
   Genes: ARO8

28. tryptophan transaminase (No1)
   2-oxoglutarate + L-tryptophan + 7.9365e-07 prot_P53090 => indole-3-pyruvate + L-glutamate  (cytoplasm)
   Genes: ARO8

29. tyrosine transaminase (No1)
   3-(4-hydroxyphenyl)pyruvate + L-glutamate + 2.3148e-07 prot_P53090 => 2-oxoglutarate + L-tyrosine  (cytoplasm)
   Genes: ARO8

30. 2-aminoadipate transaminase (reversible) (arm)
   2-oxoglutarate + L-2-aminoadipate => pmet_r_0018_REV  (cytoplasm)
   Genes: YER152C or ARO8 or BNA3

31. 2-aminoadipate transaminase (reversible) (No1)
   9.992e-07 prot_P10356 + pmet_r_0018_REV => 2-oxoadipic acid + L-glutamate  (cytoplasm)
   Genes: YER152C

32. 2-aminoadipate transaminase (reversible) (No2)
   9.992e-07 prot_P53090 + pmet_r_0018_REV => 2-oxoadipic acid + L-glutamate  (cytoplasm)
   Genes: ARO8

33. 2-aminoadipate transaminase (reversible) (No3)
   3.6216e-05 prot_P47039 + pmet_r_0018_REV => 2-oxoadipic acid + L-glutamate  (cytoplasm)
   Genes: BNA3

34. tyrosine transaminase (reversible) (No1)
   2-oxoglutarate + L-tyrosine + 5.5556e-07 prot_P53090 => 3-(4-hydroxyphenyl)pyruvate + L-glutamate  (cytoplasm)
   Genes: ARO8

35. 2-aminoadipate transaminase (No2)
   pmet_r_0018 + 2.3148e-07 prot_P53090 => 2-oxoglutarate + L-2-aminoadipate  (cytoplasm)
   Genes: ARO8

36. 2-aminoadipate transaminase (No3)
   pmet_r_0018 + 1.8038e-07 prot_P47039 => 2-oxoglutarate + L-2-aminoadipate  (cytoplasm)
   Genes: BNA3

37. acetyl-CoA C-acetyltransferase (No1)
   2 acetyl-CoA + 3.0864e-07 prot_P41338 => acetoacetyl-CoA + CoA  (cytoplasm)
   Genes: ERG10

38. acetyl-CoA C-acetyltransferase (reversible) (No1)
   acetoacetyl-CoA + CoA + 5.5556e-11 prot_P41338 => 2 acetyl-CoA  (cytoplasm)
   Genes: ERG10

39. acetyl-CoA C-acetyltransferase (No1)
   2 acetyl-CoA [mitochondrion] + 3.0864e-07 prot_P41338 [cytoplasm] => acetoacetyl-CoA [mitochondrion] + CoA [mitochondrion]
   Genes: ERG10

40. acetyl-CoA C-acetyltransferase (reversible) (No1)
   acetoacetyl-CoA [mitochondrion] + CoA [mitochondrion] + 5.5556e-11 prot_P41338 [cytoplasm] => 2 acetyl-CoA [mitochondrion]
   Genes: ERG10

41. glycine-cleavage complex (lipoamide) (arm)
   dihydrolipoamide + NAD => pmet_r_0505  (mitochondrion)
   Genes: (GCV3 and GCV1 and LPD1 and GCV2) or (KGD2 and LPD1 and KGD1)

42. glycine-cleavage complex (lipoamide) (No1)
   3.0899e-07 prot_P09624 [cytoplasm] + 3.0899e-07 prot_P39726 [cytoplasm] + 3.0899e-07 prot_P48015 [cytoplasm] + 3.0899e-07 prot_P49095 [cytoplasm] + pmet_r_0505 [mitochondrion] => H+ [mitochondrion] + lipoamide [mitochondrion] + NADH [mitochondrion]
   Genes: GCV3 and GCV1 and LPD1 and GCV2

43. oxoglutarate dehydrogenase (lipoamide) (No1)
   2-oxoglutarate [mitochondrion] + H+ [mitochondrion] + lipoamide [mitochondrion] + 9.992e-06 prot_P09624 [cytoplasm] + 9.992e-06 prot_P19262 [cytoplasm] + 9.992e-06 prot_P20967 [cytoplasm] => CO2 [mitochondrion] + S(8)-succinyldihydrolipoamide [mitochondrion]
   Genes: KGD2 and LPD1 and KGD1

44. oxoglutarate dehydrogenase (dihydrolipoamide S-succinyltransferase) (No1)
   CoA [mitochondrion] + S(8)-succinyldihydrolipoamide [mitochondrion] + 9.992e-06 prot_P09624 [cytoplasm] + 9.992e-06 prot_P19262 [cytoplasm] + 9.992e-06 prot_P20967 [cytoplasm] => dihydrolipoamide [mitochondrion] + succinyl-CoA [mitochondrion]
   Genes: KGD2 and LPD1 and KGD1

45. glycine-cleavage complex (lipoamide) (No2)
   9.992e-06 prot_P09624 [cytoplasm] + pmet_r_0505 [mitochondrion] + 9.992e-06 prot_P19262 [cytoplasm] + 9.992e-06 prot_P20967 [cytoplasm] => H+ [mitochondrion] + lipoamide [mitochondrion] + NADH [mitochondrion]
   Genes: KGD2 and LPD1 and KGD1